A KEGG organism pathway
Organism: Pteropus vampyrus (Indian flying fox) (Eukaryotes > Animals > Mammals > Chiroptera) (part 1 of 13)
Projected from a reference pathway through KEGG orthologs, so not all of it need apply to this organism.

[Reaction sequence 1]
(1) Acetyl-[acyl-carrier protein] + Malonyl-[acyl-carrier protein] <=> Acetoacetyl-[acp]. Acetyl-[acyl-carrier protein] + Malonyl-[acyl-carrier protein] <=> Acetoacetyl-[acp] + CO2 + Acyl-carrier protein (R04355, EC 2.3.1.179, 2.3.1.85). Catalysed by fatty acid synthase, animal type: FASN (120600316); 3-oxoacyl-[acyl-carrier-protein] synthase II: OXSM (120581642).
(2) Acetoacetyl-[acp] <=> (3R)-3-Hydroxybutanoyl-[acyl-carrier protein]. (3R)-3-Hydroxybutanoyl-[acyl-carrier protein] + NADP+ <=> Acetoacetyl-[acp] + NADPH + H+ (R04533, EC 2.3.1.85, 1.1.1.-). Catalysed by fatty acid synthase, animal type: FASN; carbonyl reductase 4 / 3-oxoacyl-[acyl-carrier protein] reductase beta subunit: CBR4 (120613488).
(3) (3R)-3-Hydroxybutanoyl-[acyl-carrier protein] <=> But-2-enoyl-[acyl-carrier protein]. (3R)-3-Hydroxybutanoyl-[acyl-carrier protein] <=> But-2-enoyl-[acyl-carrier protein] + H2O (R04428, EC 2.3.1.85, 4.2.1.-). Catalysed by fatty acid synthase, animal type: FASN; 3-hydroxyacyl-thioester dehydratase, animal type: HTD2 (120599501).
(4) But-2-enoyl-[acyl-carrier protein] <=> Butyryl-[acp]. Butyryl-[acp] + NADP+ <=> But-2-enoyl-[acyl-carrier protein] + NADPH + H+ (R04430, EC 2.3.1.85, 1.3.1.-). Catalysed by fatty acid synthase, animal type: FASN; mitochondrial enoyl-[acyl-carrier protein] reductase / trans-2-enoyl-CoA reductase: MECR (120599618).
(5) Butyryl-[acp] + Malonyl-[acyl-carrier protein] <=> 3-Oxohexanoyl-[acp]. Butyryl-[acp] + Malonyl-[acyl-carrier protein] <=> 3-Oxohexanoyl-[acp] + CO2 + Acyl-carrier protein (R04952, EC 2.3.1.179, 2.3.1.85). Catalysed by fatty acid synthase, animal type: FASN; 3-oxoacyl-[acyl-carrier-protein] synthase II: OXSM.
(6) 3-Oxohexanoyl-[acp] <=> (3R)-3-Hydroxyhexanoyl-[acyl-carrier protein]. (3R)-3-Hydroxyhexanoyl-[acyl-carrier protein] + NADP+ <=> 3-Oxohexanoyl-[acp] + NADPH + H+ (R04953, EC 2.3.1.85, 1.1.1.-). Catalysed by fatty acid synthase, animal type: FASN; carbonyl reductase 4 / 3-oxoacyl-[acyl-carrier protein] reductase beta subunit: CBR4.
(7) (3R)-3-Hydroxyhexanoyl-[acyl-carrier protein] <=> trans-Hex-2-enoyl-[acp]. (3R)-3-Hydroxyhexanoyl-[acyl-carrier protein] <=> trans-Hex-2-enoyl-[acp] + H2O (R04954, EC 2.3.1.85, 4.2.1.-). Catalysed by fatty acid synthase, animal type: FASN; 3-hydroxyacyl-thioester dehydratase, animal type: HTD2.
(8) trans-Hex-2-enoyl-[acp] <=> Hexanoyl-[acp]. Hexanoyl-[acp] + NADP+ <=> trans-Hex-2-enoyl-[acp] + NADPH + H+ (R04956, EC 2.3.1.85, 1.3.1.-). Catalysed by fatty acid synthase, animal type: FASN; mitochondrial enoyl-[acyl-carrier protein] reductase / trans-2-enoyl-CoA reductase: MECR.
(9) Hexanoyl-[acp] + Malonyl-[acyl-carrier protein] <=> 3-Oxooctanoyl-[acp]. Hexanoyl-[acp] + Malonyl-[acyl-carrier protein] <=> 3-Oxooctanoyl-[acp] + CO2 + Acyl-carrier protein (R04957, EC 2.3.1.179, 2.3.1.85). Catalysed by fatty acid synthase, animal type: FASN; 3-oxoacyl-[acyl-carrier-protein] synthase II: OXSM.
(10) 3-Oxooctanoyl-[acp] <=> (3R)-3-Hydroxyoctanoyl-[acyl-carrier protein]. (3R)-3-Hydroxyoctanoyl-[acyl-carrier protein] + NADP+ <=> 3-Oxooctanoyl-[acp] + NADPH + H+ (R04536, EC 2.3.1.85, 1.1.1.-). Catalysed by fatty acid synthase, animal type: FASN; carbonyl reductase 4 / 3-oxoacyl-[acyl-carrier protein] reductase beta subunit: CBR4.
(11) (3R)-3-Hydroxyoctanoyl-[acyl-carrier protein] <=> trans-Oct-2-enoyl-[acp]. (3R)-3-Hydroxyoctanoyl-[acyl-carrier protein] <=> trans-Oct-2-enoyl-[acp] + H2O (R04537, EC 2.3.1.85, 4.2.1.-). Catalysed by fatty acid synthase, animal type: FASN; 3-hydroxyacyl-thioester dehydratase, animal type: HTD2.
(12) trans-Oct-2-enoyl-[acp] <=> Octanoyl-[acp]. Octanoyl-[acp] + NADP+ <=> trans-Oct-2-enoyl-[acp] + NADPH + H+ (R04959, EC 2.3.1.85, 1.3.1.-). Catalysed by fatty acid synthase, animal type: FASN; mitochondrial enoyl-[acyl-carrier protein] reductase / trans-2-enoyl-CoA reductase: MECR.
(13) Octanoyl-[acp] + Malonyl-[acyl-carrier protein] <=> 3-Oxodecanoyl-[acp]. Octanoyl-[acp] + Malonyl-[acyl-carrier protein] <=> 3-Oxodecanoyl-[acp] + CO2 + Acyl-carrier protein (R04960, EC 2.3.1.179, 2.3.1.85). Catalysed by fatty acid synthase, animal type: FASN; 3-oxoacyl-[acyl-carrier-protein] synthase II: OXSM.
(14) 3-Oxodecanoyl-[acp] <=> (3R)-3-Hydroxydecanoyl-[acyl-carrier protein]. (3R)-3-Hydroxydecanoyl-[acyl-carrier protein] + NADP+ <=> 3-Oxodecanoyl-[acp] + NADPH (R04534, EC 2.3.1.85, 1.1.1.-). Catalysed by fatty acid synthase, animal type: FASN; carbonyl reductase 4 / 3-oxoacyl-[acyl-carrier protein] reductase beta subunit: CBR4.
(15) (3R)-3-Hydroxydecanoyl-[acyl-carrier protein] <=> trans-Dec-2-enoyl-[acp]. (3R)-3-Hydroxydecanoyl-[acyl-carrier protein] <=> trans-Dec-2-enoyl-[acp] + H2O (R04535, EC 2.3.1.85, 4.2.1.-). Catalysed by fatty acid synthase, animal type: FASN; 3-hydroxyacyl-thioester dehydratase, animal type: HTD2.
(16) trans-Dec-2-enoyl-[acp] <=> Decanoyl-[acp]. Decanoyl-[acp] + NADP+ <=> trans-Dec-2-enoyl-[acp] + NADPH + H+ (R04962, EC 2.3.1.85, 1.3.1.-). Catalysed by fatty acid synthase, animal type: FASN; mitochondrial enoyl-[acyl-carrier protein] reductase / trans-2-enoyl-CoA reductase: MECR.
(17) Decanoyl-[acp] + Malonyl-[acyl-carrier protein] <=> 3-Oxododecanoyl-[acp]. Decanoyl-[acp] + Malonyl-[acyl-carrier protein] <=> 3-Oxododecanoyl-[acp] + CO2 + Acyl-carrier protein (R04963, EC 2.3.1.179, 2.3.1.85). Catalysed by fatty acid synthase, animal type: FASN; 3-oxoacyl-[acyl-carrier-protein] synthase II: OXSM.
(18) 3-Oxododecanoyl-[acp] <=> (3R)-3-Hydroxydodecanoyl-[acyl-carrier protein]. (3R)-3-Hydroxydodecanoyl-[acyl-carrier protein] + NADP+ <=> 3-Oxododecanoyl-[acp] + NADPH + H+ (R04964, EC 2.3.1.85, 1.1.1.-). Catalysed by fatty acid synthase, animal type: FASN; carbonyl reductase 4 / 3-oxoacyl-[acyl-carrier protein] reductase beta subunit: CBR4.
(19) (3R)-3-Hydroxydodecanoyl-[acyl-carrier protein] <=> trans-Dodec-2-enoyl-[acp]. (3R)-3-Hydroxydodecanoyl-[acyl-carrier protein] <=> trans-Dodec-2-enoyl-[acp] + H2O (R04965, EC 2.3.1.85, 4.2.1.-). Catalysed by fatty acid synthase, animal type: FASN; 3-hydroxyacyl-thioester dehydratase, animal type: HTD2.
(20) trans-Dodec-2-enoyl-[acp] <=> Dodecanoyl-[acyl-carrier protein]. Dodecanoyl-[acyl-carrier protein] + NADP+ <=> trans-Dodec-2-enoyl-[acp] + NADPH + H+ (R04725, EC 2.3.1.85, 1.3.1.-). Catalysed by fatty acid synthase, animal type: FASN; mitochondrial enoyl-[acyl-carrier protein] reductase / trans-2-enoyl-CoA reductase: MECR.
(21) Dodecanoyl-[acyl-carrier protein] + Malonyl-[acyl-carrier protein] <=> 3-Oxotetradecanoyl-[acp]. Dodecanoyl-[acyl-carrier protein] + Malonyl-[acyl-carrier protein] <=> 3-Oxotetradecanoyl-[acp] + CO2 + Acyl-carrier protein (R04726, EC 2.3.1.179, 2.3.1.85). Catalysed by fatty acid synthase, animal type: FASN; 3-oxoacyl-[acyl-carrier-protein] synthase II: OXSM.
(22) 3-Oxotetradecanoyl-[acp] <=> (3R)-3-Hydroxytetradecanoyl-[acyl-carrier protein]. (3R)-3-Hydroxytetradecanoyl-[acyl-carrier protein] + NADP+ <=> 3-Oxotetradecanoyl-[acp] + NADPH + H+ (R04566, EC 2.3.1.85, 1.1.1.-). Catalysed by fatty acid synthase, animal type: FASN; carbonyl reductase 4 / 3-oxoacyl-[acyl-carrier protein] reductase beta subunit: CBR4.
(23) (3R)-3-Hydroxytetradecanoyl-[acyl-carrier protein] <=> trans-Tetradec-2-enoyl-[acp]. (3R)-3-Hydroxytetradecanoyl-[acyl-carrier protein] <=> trans-Tetradec-2-enoyl-[acp] + H2O (R04568, EC 2.3.1.85, 4.2.1.-). Catalysed by fatty acid synthase, animal type: FASN; 3-hydroxyacyl-thioester dehydratase, animal type: HTD2.
(24) trans-Tetradec-2-enoyl-[acp] <=> Tetradecanoyl-[acp]. Tetradecanoyl-[acp] + NADP+ <=> trans-Tetradec-2-enoyl-[acp] + NADPH + H+ (R04967, EC 2.3.1.85, 1.3.1.-). Catalysed by fatty acid synthase, animal type: FASN; mitochondrial enoyl-[acyl-carrier protein] reductase / trans-2-enoyl-CoA reductase: MECR.
(25) Tetradecanoyl-[acp] + Malonyl-[acyl-carrier protein] <=> 3-Oxohexadecanoyl-[acp]. Tetradecanoyl-[acp] + Malonyl-[acyl-carrier protein] <=> 3-Oxohexadecanoyl-[acp] + CO2 + Acyl-carrier protein (R04968, EC 2.3.1.179, 2.3.1.85). Catalysed by fatty acid synthase, animal type: FASN; 3-oxoacyl-[acyl-carrier-protein] synthase II: OXSM.
(26) 3-Oxohexadecanoyl-[acp] <=> (3R)-3-Hydroxypalmitoyl-[acyl-carrier protein]. (3R)-3-Hydroxypalmitoyl-[acyl-carrier protein] + NADP+ <=> 3-Oxohexadecanoyl-[acp] + NADPH + H+ (R04543, EC 2.3.1.85, 1.1.1.-). Catalysed by fatty acid synthase, animal type: FASN; carbonyl reductase 4 / 3-oxoacyl-[acyl-carrier protein] reductase beta subunit: CBR4.
(27) (3R)-3-Hydroxypalmitoyl-[acyl-carrier protein] <=> trans-Hexadec-2-enoyl-[acp]. (3R)-3-Hydroxypalmitoyl-[acyl-carrier protein] <=> trans-Hexadec-2-enoyl-[acp] + H2O (R04544, EC 2.3.1.85, 4.2.1.-). Catalysed by fatty acid synthase, animal type: FASN; 3-hydroxyacyl-thioester dehydratase, animal type: HTD2.
(28) trans-Hexadec-2-enoyl-[acp] <=> Hexadecanoyl-[acp]. Hexadecanoyl-[acp] + NADP+ <=> trans-Hexadec-2-enoyl-[acp] + NADPH + H+ (R04970, EC 2.3.1.85, 1.3.1.-). Catalysed by fatty acid synthase, animal type: FASN; mitochondrial enoyl-[acyl-carrier protein] reductase / trans-2-enoyl-CoA reductase: MECR.

[Reaction sequence 2]
(1) Palmitoyl-CoA <=> trans-Hexadec-2-enoyl-CoA. Palmitoyl-CoA + FAD <=> trans-Hexadec-2-enoyl-CoA + FADH2 (R01279, EC 1.3.3.6, 1.3.8.7, 1.3.8.8, 1.3.8.9). Catalysed by acyl-CoA oxidase: ACOX3 (120582727), ACOX1 (120600156); acyl-CoA dehydrogenase: ACADM (120583237); long-chain-acyl-CoA dehydrogenase: ACADL (120587600); very long chain acyl-CoA dehydrogenase: ACADVL (120589632).
(2) trans-Hexadec-2-enoyl-CoA <=> (S)-3-Hydroxyhexadecanoyl-CoA. (S)-3-Hydroxyhexadecanoyl-CoA <=> trans-Hexadec-2-enoyl-CoA + H2O (R04738, EC 4.2.1.17). Catalysed by enoyl-CoA hydratase: ECHS1 (120581214); enoyl-CoA hydratase / 3-hydroxyacyl-CoA dehydrogenase / 3,2-trans-enoyl-CoA isomerase: EHHADH (120592913); enoyl-CoA hydratase / long-chain 3-hydroxyacyl-CoA dehydrogenase: HADHA (120621876).
(3) (S)-3-Hydroxyhexadecanoyl-CoA <=> 3-Oxopalmitoyl-CoA. (S)-3-Hydroxyhexadecanoyl-CoA + NAD+ <=> 3-Oxopalmitoyl-CoA + NADH + H+ (R04737, EC 1.1.1.211, 1.1.1.35). Catalysed by 3-hydroxyacyl-CoA dehydrogenase: HADH (120591171); enoyl-CoA hydratase / 3-hydroxyacyl-CoA dehydrogenase / 3,2-trans-enoyl-CoA isomerase: EHHADH; enoyl-CoA hydratase / long-chain 3-hydroxyacyl-CoA dehydrogenase: HADHA.
(4) 3-Oxopalmitoyl-CoA <=> Tetradecanoyl-CoA + Acetyl-CoA. Tetradecanoyl-CoA + Acetyl-CoA <=> CoA + 3-Oxopalmitoyl-CoA (R03991, EC 2.3.1.16). Catalysed by acetyl-CoA acyltransferase 2: ACAA2 (120585516); acetyl-CoA acyltransferase: HADHB (120621877); acetyl-CoA acyltransferase 1: ACAA1 (120586749).
(5) Tetradecanoyl-CoA <=> trans-Tetradec-2-enoyl-CoA. Tetradecanoyl-CoA + FAD <=> trans-Tetradec-2-enoyl-CoA + FADH2 (R03990, EC 1.3.3.6, 1.3.8.7, 1.3.8.8, 1.3.8.9). Catalysed by acyl-CoA oxidase: ACOX3, ACOX1; acyl-CoA dehydrogenase: ACADM; long-chain-acyl-CoA dehydrogenase: ACADL; very long chain acyl-CoA dehydrogenase: ACADVL.
(6) trans-Tetradec-2-enoyl-CoA <=> (S)-3-Hydroxytetradecanoyl-CoA. (S)-3-Hydroxytetradecanoyl-CoA <=> trans-Tetradec-2-enoyl-CoA + H2O (R04740, EC 4.2.1.17). Catalysed by enoyl-CoA hydratase: ECHS1; enoyl-CoA hydratase / 3-hydroxyacyl-CoA dehydrogenase / 3,2-trans-enoyl-CoA isomerase: EHHADH; enoyl-CoA hydratase / long-chain 3-hydroxyacyl-CoA dehydrogenase: HADHA.
(7) (S)-3-Hydroxytetradecanoyl-CoA <=> 3-Oxotetradecanoyl-CoA. (S)-3-Hydroxytetradecanoyl-CoA + NAD+ <=> 3-Oxotetradecanoyl-CoA + NADH (R04739, EC 1.1.1.211, 1.1.1.35). Catalysed by 3-hydroxyacyl-CoA dehydrogenase: HADH; enoyl-CoA hydratase / 3-hydroxyacyl-CoA dehydrogenase / 3,2-trans-enoyl-CoA isomerase: EHHADH; enoyl-CoA hydratase / long-chain 3-hydroxyacyl-CoA dehydrogenase: HADHA.
(8) 3-Oxotetradecanoyl-CoA <=> Lauroyl-CoA + Acetyl-CoA. Lauroyl-CoA + Acetyl-CoA <=> CoA + 3-Oxotetradecanoyl-CoA (R03858, EC 2.3.1.16). Catalysed by acetyl-CoA acyltransferase 2: ACAA2; acetyl-CoA acyltransferase: HADHB; acetyl-CoA acyltransferase 1: ACAA1.
(9) Lauroyl-CoA <=> 2-trans-Dodecenoyl-CoA. Lauroyl-CoA + FAD <=> 2-trans-Dodecenoyl-CoA + FADH2 (R03857, EC 1.3.3.6, 1.3.8.7, 1.3.8.8). Catalysed by acyl-CoA oxidase: ACOX3, ACOX1; acyl-CoA dehydrogenase: ACADM; long-chain-acyl-CoA dehydrogenase: ACADL.
(10) 2-trans-Dodecenoyl-CoA <=> (S)-3-Hydroxydodecanoyl-CoA. (S)-3-Hydroxydodecanoyl-CoA <=> 2-trans-Dodecenoyl-CoA + H2O (R04170, EC 4.2.1.17). Catalysed by enoyl-CoA hydratase: ECHS1; enoyl-CoA hydratase / 3-hydroxyacyl-CoA dehydrogenase / 3,2-trans-enoyl-CoA isomerase: EHHADH; enoyl-CoA hydratase / long-chain 3-hydroxyacyl-CoA dehydrogenase: HADHA.
(11) (S)-3-Hydroxydodecanoyl-CoA <=> 3-Oxododecanoyl-CoA. (S)-3-Hydroxydodecanoyl-CoA + NAD+ <=> 3-Oxododecanoyl-CoA + NADH + H+ (R04741, EC 1.1.1.211, 1.1.1.35). Catalysed by 3-hydroxyacyl-CoA dehydrogenase: HADH; enoyl-CoA hydratase / 3-hydroxyacyl-CoA dehydrogenase / 3,2-trans-enoyl-CoA isomerase: EHHADH; enoyl-CoA hydratase / long-chain 3-hydroxyacyl-CoA dehydrogenase: HADHA.
(12) 3-Oxododecanoyl-CoA <=> Decanoyl-CoA + Acetyl-CoA. Decanoyl-CoA + Acetyl-CoA <=> CoA + 3-Oxododecanoyl-CoA (R04742, EC 2.3.1.16). Catalysed by acetyl-CoA acyltransferase 2: ACAA2; acetyl-CoA acyltransferase: HADHB; acetyl-CoA acyltransferase 1: ACAA1.
(13) Decanoyl-CoA <=> trans-Dec-2-enoyl-CoA. Decanoyl-CoA + FAD <=> trans-Dec-2-enoyl-CoA + FADH2 (R04754, EC 1.3.3.6, 1.3.8.7, 1.3.8.8). Catalysed by acyl-CoA oxidase: ACOX3, ACOX1; acyl-CoA dehydrogenase: ACADM; long-chain-acyl-CoA dehydrogenase: ACADL.
(14) trans-Dec-2-enoyl-CoA <=> (S)-Hydroxydecanoyl-CoA. (S)-Hydroxydecanoyl-CoA <=> trans-Dec-2-enoyl-CoA + H2O (R04744, EC 4.2.1.17). Catalysed by enoyl-CoA hydratase: ECHS1; enoyl-CoA hydratase / 3-hydroxyacyl-CoA dehydrogenase / 3,2-trans-enoyl-CoA isomerase: EHHADH; enoyl-CoA hydratase / long-chain 3-hydroxyacyl-CoA dehydrogenase: HADHA.
(15) (S)-Hydroxydecanoyl-CoA <=> 3-Oxodecanoyl-CoA. (S)-Hydroxydecanoyl-CoA + NAD+ <=> 3-Oxodecanoyl-CoA + NADH + H+ (R04743, EC 1.1.1.211, 1.1.1.35). Catalysed by 3-hydroxyacyl-CoA dehydrogenase: HADH; enoyl-CoA hydratase / 3-hydroxyacyl-CoA dehydrogenase / 3,2-trans-enoyl-CoA isomerase: EHHADH; enoyl-CoA hydratase / long-chain 3-hydroxyacyl-CoA dehydrogenase: HADHA.
(16) 3-Oxodecanoyl-CoA <=> Octanoyl-CoA + Acetyl-CoA. Octanoyl-CoA + Acetyl-CoA <=> CoA + 3-Oxodecanoyl-CoA (R03778, EC 2.3.1.16). Catalysed by acetyl-CoA acyltransferase 2: ACAA2; acetyl-CoA acyltransferase: HADHB; acetyl-CoA acyltransferase 1: ACAA1.
(17) Octanoyl-CoA <=> trans-Oct-2-enoyl-CoA. Octanoyl-CoA + FAD <=> trans-Oct-2-enoyl-CoA + FADH2 (R03777, EC 1.3.3.6, 1.3.8.7, 1.3.8.8). Catalysed by acyl-CoA oxidase: ACOX3, ACOX1; acyl-CoA dehydrogenase: ACADM; long-chain-acyl-CoA dehydrogenase: ACADL.
(18) trans-Oct-2-enoyl-CoA <=> (S)-3-Hydroxyoctanoyl-CoA. (S)-3-Hydroxyoctanoyl-CoA <=> trans-Oct-2-enoyl-CoA + H2O (R04746, EC 4.2.1.17). Catalysed by enoyl-CoA hydratase: ECHS1; enoyl-CoA hydratase / 3-hydroxyacyl-CoA dehydrogenase / 3,2-trans-enoyl-CoA isomerase: EHHADH; enoyl-CoA hydratase / long-chain 3-hydroxyacyl-CoA dehydrogenase: HADHA.
(19) (S)-3-Hydroxyoctanoyl-CoA <=> 3-Oxooctanoyl-CoA. (S)-3-Hydroxyoctanoyl-CoA + NAD+ <=> 3-Oxooctanoyl-CoA + NADH + H+ (R04745, EC 1.1.1.211, 1.1.1.35). Catalysed by 3-hydroxyacyl-CoA dehydrogenase: HADH; enoyl-CoA hydratase / 3-hydroxyacyl-CoA dehydrogenase / 3,2-trans-enoyl-CoA isomerase: EHHADH; enoyl-CoA hydratase / long-chain 3-hydroxyacyl-CoA dehydrogenase: HADHA.
(20) 3-Oxooctanoyl-CoA <=> Hexanoyl-CoA + Acetyl-CoA. Hexanoyl-CoA + Acetyl-CoA <=> CoA + 3-Oxooctanoyl-CoA (R04747, EC 2.3.1.16). Catalysed by acetyl-CoA acyltransferase 2: ACAA2; acetyl-CoA acyltransferase: HADHB; acetyl-CoA acyltransferase 1: ACAA1.
(21) Hexanoyl-CoA <=> trans-Hex-2-enoyl-CoA. Hexanoyl-CoA + FAD <=> trans-Hex-2-enoyl-CoA + FADH2 (R04751, EC 1.3.3.6, 1.3.8.1, 1.3.8.7, 1.3.8.8). Catalysed by acyl-CoA oxidase: ACOX3, ACOX1; butyryl-CoA dehydrogenase: ACADS (120606800); acyl-CoA dehydrogenase: ACADM; long-chain-acyl-CoA dehydrogenase: ACADL.
(22) trans-Hex-2-enoyl-CoA <=> (S)-Hydroxyhexanoyl-CoA. (S)-Hydroxyhexanoyl-CoA <=> trans-Hex-2-enoyl-CoA + H2O (R04749, EC 4.2.1.17). Catalysed by enoyl-CoA hydratase: ECHS1; enoyl-CoA hydratase / 3-hydroxyacyl-CoA dehydrogenase / 3,2-trans-enoyl-CoA isomerase: EHHADH; enoyl-CoA hydratase / long-chain 3-hydroxyacyl-CoA dehydrogenase: HADHA.
(23) (S)-Hydroxyhexanoyl-CoA <=> 3-Oxohexanoyl-CoA. (S)-Hydroxyhexanoyl-CoA + NAD+ <=> 3-Oxohexanoyl-CoA + NADH + H+ (R04748, EC 1.1.1.211, 1.1.1.35). Catalysed by 3-hydroxyacyl-CoA dehydrogenase: HADH; enoyl-CoA hydratase / 3-hydroxyacyl-CoA dehydrogenase / 3,2-trans-enoyl-CoA isomerase: EHHADH; enoyl-CoA hydratase / long-chain 3-hydroxyacyl-CoA dehydrogenase: HADHA.
(24) 3-Oxohexanoyl-CoA <=> Butanoyl-CoA + Acetyl-CoA. Acetyl-CoA + Butanoyl-CoA <=> CoA + 3-Oxohexanoyl-CoA (R01177, EC 2.3.1.16, 2.3.1.9). Catalysed by acetyl-CoA C-acetyltransferase: ACAT2 (120611440), ACAT1 (120619033); acetyl-CoA acyltransferase 2: ACAA2; acetyl-CoA acyltransferase: HADHB; acetyl-CoA acyltransferase 1: ACAA1.
(25) Butanoyl-CoA <=> Crotonoyl-CoA. Butanoyl-CoA + FAD <=> FADH2 + Crotonoyl-CoA (R01175, EC 1.3.3.6, 1.3.8.1, 1.3.8.7). Catalysed by acyl-CoA oxidase: ACOX3, ACOX1; butyryl-CoA dehydrogenase: ACADS; acyl-CoA dehydrogenase: ACADM.
(26) Crotonoyl-CoA <=> (S)-3-Hydroxybutanoyl-CoA. (S)-3-Hydroxybutanoyl-CoA <=> Crotonoyl-CoA + H2O (R03026, EC 4.2.1.17). Catalysed by enoyl-CoA hydratase: ECHS1; enoyl-CoA hydratase / 3-hydroxyacyl-CoA dehydrogenase / 3,2-trans-enoyl-CoA isomerase: EHHADH; enoyl-CoA hydratase / long-chain 3-hydroxyacyl-CoA dehydrogenase: HADHA.
(27) (S)-3-Hydroxybutanoyl-CoA <=> Acetoacetyl-CoA. (S)-3-Hydroxybutanoyl-CoA + NAD+ <=> Acetoacetyl-CoA + NADH + H+ (R01975, EC 1.1.1.35). Catalysed by 3-hydroxyacyl-CoA dehydrogenase: HADH; enoyl-CoA hydratase / 3-hydroxyacyl-CoA dehydrogenase / 3,2-trans-enoyl-CoA isomerase: EHHADH.
(28) Acetoacetyl-CoA <=> Acetyl-CoA. 2 Acetyl-CoA <=> CoA + Acetoacetyl-CoA (R00238, EC 2.3.1.16, 2.3.1.9). Catalysed by acetyl-CoA C-acetyltransferase: ACAT2, ACAT1; acetyl-CoA acyltransferase 2: ACAA2; acetyl-CoA acyltransferase: HADHB; acetyl-CoA acyltransferase 1: ACAA1.

[Reaction sequence 3]
(1) Acyl-CoA + Acetyl-CoA => 3-Oxoacyl-CoA. Acyl-CoA + Acetyl-CoA <=> CoA + 3-Oxoacyl-CoA (R00391, EC 2.3.1.16). Catalysed by acetyl-CoA acyltransferase 2: ACAA2; acetyl-CoA acyltransferase: HADHB.
(2) 3-Oxoacyl-CoA => (3S)-3-Hydroxyacyl-CoA. (3S)-3-Hydroxyacyl-CoA + NAD+ <=> 3-Oxoacyl-CoA + NADH + H+ (R01778, EC 1.1.1.211, 1.1.1.35). Catalysed by 3-hydroxyacyl-CoA dehydrogenase: HADH; enoyl-CoA hydratase / long-chain 3-hydroxyacyl-CoA dehydrogenase: HADHA.
(3) (3S)-3-Hydroxyacyl-CoA => trans-2,3-Dehydroacyl-CoA. (3S)-3-Hydroxyacyl-CoA <=> trans-2,3-Dehydroacyl-CoA + H2O (R02685, EC 4.2.1.17). Catalysed by enoyl-CoA hydratase: ECHS1; enoyl-CoA hydratase / long-chain 3-hydroxyacyl-CoA dehydrogenase: HADHA.
(4) trans-2,3-Dehydroacyl-CoA => Acyl-CoA. Acyl-CoA + NADP+ <=> trans-2,3-Dehydroacyl-CoA + NADPH + H+ (R07162, EC 1.3.1.38). Catalysed by mitochondrial enoyl-[acyl-carrier protein] reductase / trans-2-enoyl-CoA reductase: MECR.
(5) From the substrate of step 1: Butanoyl-CoA + Acetyl-CoA <=> 3-Oxohexanoyl-CoA. Reaction R01177 (ACAT2, ACAT1, ACAA2, HADHB, ACAA1), as in step 24 of reaction sequence 2.
(6) 3-Oxohexanoyl-CoA <=> (S)-Hydroxyhexanoyl-CoA. Reaction R04748 (HADH, EHHADH, HADHA), as in step 23 of reaction sequence 2.
(7) (S)-Hydroxyhexanoyl-CoA <=> trans-Hex-2-enoyl-CoA. Reaction R04749 (ECHS1, EHHADH, HADHA), as in step 22 of reaction sequence 2.
(8) trans-Hex-2-enoyl-CoA <=> Hexanoyl-CoA. trans-Hex-2-enoyl-CoA + NADPH + H+ <=> Hexanoyl-CoA + NADP+ (R06985, EC 1.3.1.38). Catalysed by mitochondrial enoyl-[acyl-carrier protein] reductase / trans-2-enoyl-CoA reductase: MECR.
(9) Hexanoyl-CoA + Acetyl-CoA <=> 3-Oxooctanoyl-CoA. Reaction R04747 (ACAA2, HADHB, ACAA1), as in step 20 of reaction sequence 2.
(10) 3-Oxooctanoyl-CoA <=> (S)-3-Hydroxyoctanoyl-CoA. Reaction R04745 (HADH, EHHADH, HADHA), as in step 19 of reaction sequence 2.
(11) (S)-3-Hydroxyoctanoyl-CoA <=> trans-Oct-2-enoyl-CoA. Reaction R04746 (ECHS1, EHHADH, HADHA), as in step 18 of reaction sequence 2.
(12) trans-Oct-2-enoyl-CoA <=> Octanoyl-CoA. Octanoyl-CoA + NADP+ <=> trans-Oct-2-enoyl-CoA + NADPH + H+ (R03776, EC 1.3.1.38). Catalysed by mitochondrial enoyl-[acyl-carrier protein] reductase / trans-2-enoyl-CoA reductase: MECR.
(13) Octanoyl-CoA + Acetyl-CoA <=> 3-Oxodecanoyl-CoA. Reaction R03778 (ACAA2, HADHB, ACAA1), as in step 16 of reaction sequence 2.
(14) 3-Oxodecanoyl-CoA <=> (S)-Hydroxydecanoyl-CoA. Reaction R04743 (HADH, EHHADH, HADHA), as in step 15 of reaction sequence 2.
(15) (S)-Hydroxydecanoyl-CoA <=> trans-Dec-2-enoyl-CoA. Reaction R04744 (ECHS1, EHHADH, HADHA), as in step 14 of reaction sequence 2.
(16) trans-Dec-2-enoyl-CoA <=> Decanoyl-CoA. Decanoyl-CoA + NADP+ <=> trans-Dec-2-enoyl-CoA + NADPH + H+ (R04753, EC 1.3.1.38). Catalysed by mitochondrial enoyl-[acyl-carrier protein] reductase / trans-2-enoyl-CoA reductase: MECR.
(17) Decanoyl-CoA + Acetyl-CoA <=> 3-Oxododecanoyl-CoA. Reaction R04742 (ACAA2, HADHB, ACAA1), as in step 12 of reaction sequence 2.
(18) 3-Oxododecanoyl-CoA <=> (S)-3-Hydroxydodecanoyl-CoA. Reaction R04741 (HADH, EHHADH, HADHA), as in step 11 of reaction sequence 2.
(19) (S)-3-Hydroxydodecanoyl-CoA <=> 2-trans-Dodecenoyl-CoA. Reaction R04170 (ECHS1, EHHADH, HADHA), as in step 10 of reaction sequence 2.
(20) 2-trans-Dodecenoyl-CoA <=> Lauroyl-CoA. Lauroyl-CoA + NADP+ <=> 2-trans-Dodecenoyl-CoA + NADPH + H+ (R03856, EC 1.3.1.38). Catalysed by mitochondrial enoyl-[acyl-carrier protein] reductase / trans-2-enoyl-CoA reductase: MECR.
(21) Lauroyl-CoA + Acetyl-CoA <=> 3-Oxotetradecanoyl-CoA. Reaction R03858 (ACAA2, HADHB, ACAA1), as in step 8 of reaction sequence 2.
(22) 3-Oxotetradecanoyl-CoA <=> (S)-3-Hydroxytetradecanoyl-CoA. Reaction R04739 (HADH, EHHADH, HADHA), as in step 7 of reaction sequence 2.
(23) (S)-3-Hydroxytetradecanoyl-CoA <=> trans-Tetradec-2-enoyl-CoA. Reaction R04740 (ECHS1, EHHADH, HADHA), as in step 6 of reaction sequence 2.
(24) trans-Tetradec-2-enoyl-CoA <=> Tetradecanoyl-CoA. Tetradecanoyl-CoA + NADP+ <=> trans-Tetradec-2-enoyl-CoA + NADPH + H+ (R03989, EC 1.3.1.38). Catalysed by mitochondrial enoyl-[acyl-carrier protein] reductase / trans-2-enoyl-CoA reductase: MECR.
(25) Tetradecanoyl-CoA + Acetyl-CoA <=> 3-Oxopalmitoyl-CoA. Reaction R03991 (ACAA2, HADHB, ACAA1), as in step 4 of reaction sequence 2.
(26) 3-Oxopalmitoyl-CoA <=> (S)-3-Hydroxyhexadecanoyl-CoA. Reaction R04737 (HADH, EHHADH, HADHA), as in step 3 of reaction sequence 2.
(27) (S)-3-Hydroxyhexadecanoyl-CoA <=> trans-Hexadec-2-enoyl-CoA. Reaction R04738 (ECHS1, EHHADH, HADHA), as in step 2 of reaction sequence 2.
(28) trans-Hexadec-2-enoyl-CoA <=> Palmitoyl-CoA. Palmitoyl-CoA + NADP+ <=> trans-Hexadec-2-enoyl-CoA + NADPH + H+ (R01278, EC 1.3.1.38). Catalysed by mitochondrial enoyl-[acyl-carrier protein] reductase / trans-2-enoyl-CoA reductase: MECR.

[Reaction sequence 4]
(1) trans,trans-Farnesyl diphosphate <=> Presqualene diphosphate. 2 trans,trans-Farnesyl diphosphate <=> Diphosphate + Presqualene diphosphate (R00702, EC 2.5.1.21). Catalysed by farnesyl-diphosphate farnesyltransferase: FDFT1 (120613355).
(2) Presqualene diphosphate <=> Squalene. Presqualene diphosphate + NADPH + H+ <=> Diphosphate + Squalene + NADP+ (R02872, EC 2.5.1.21). Catalysed by farnesyl-diphosphate farnesyltransferase: FDFT1.
(3) Squalene <=> (S)-2,3-Epoxysqualene. Squalene + Oxygen + [Reduced NADPH---hemoprotein reductase] <=> (S)-2,3-Epoxysqualene + [Oxidized NADPH---hemoprotein reductase] + H2O (R02874, EC 1.14.14.17). Catalysed by squalene monooxygenase: SQLE (120595652).
(4) (S)-2,3-Epoxysqualene <=> Lanosterol (R03199, EC 5.4.99.7). Catalysed by lanosterol synthase: LSS (120616399).
(5) Lanosterol <=> 4,4-Dimethyl-5alpha-cholesta-8,14,24-trien-3beta-ol. Lanosterol + 3 [Reduced NADPH---hemoprotein reductase] + 3 Oxygen <=> 4,4-Dimethyl-5alpha-cholesta-8,14,24-trien-3beta-ol + Formate + 3 [Oxidized NADPH---hemoprotein reductase] + 4 H2O (R05640, EC 1.14.14.154). Catalysed by sterol 14alpha-demethylase: 120615039.
(6) 4,4-Dimethyl-5alpha-cholesta-8,14,24-trien-3beta-ol <=> 14-Demethyllanosterol. 14-Demethyllanosterol + NADP+ <=> 4,4-Dimethyl-5alpha-cholesta-8,14,24-trien-3beta-ol + NADPH + H+ (R05639, EC 1.3.1.70). Catalysed by Delta14-sterol reductase: TM7SF2 (120584869); Delta14-sterol reductase (lamin-B receptor): LBR (120619133).
(7) 14-Demethyllanosterol <=> 4alpha-Methylzymosterol-4-carboxylate. 14-Demethyllanosterol + 6 Ferrocytochrome b5 + 3 Oxygen + 6 H+ <=> 4alpha-Methylzymosterol-4-carboxylate + 6 Ferricytochrome b5 + 4 H2O (R07509, EC 1.14.18.9). Catalysed by methylsterol monooxygenase: MSMO1 (120613476).
(8) 4alpha-Methylzymosterol-4-carboxylate <=> 3-Keto-4-methylzymosterol. 4alpha-Methylzymosterol-4-carboxylate + NADP+ <=> 3-Keto-4-methylzymosterol + NADPH + H+ + CO2 (R07494, EC 1.1.1.170). Catalysed by sterol-4alpha-carboxylate 3-dehydrogenase (decarboxylating): NSDHL (120614230).
(9) 3-Keto-4-methylzymosterol <=> 4alpha-Methylzymosterol. 3-Keto-4-methylzymosterol + NADPH + H+ <=> 4alpha-Methylzymosterol + NADP+ (R07495, EC 1.1.1.270). Catalysed by 17beta-estradiol 17-dehydrogenase / 3beta-hydroxysteroid 3-dehydrogenase: HSD17B7 (120584178).
(10) 4alpha-Methylzymosterol <=> 4alpha-Carboxy-5alpha-cholesta-8,24-dien-3beta-ol. 4alpha-Methylzymosterol + 6 Ferrocytochrome b5 + 3 Oxygen + 6 H+ <=> 4alpha-Carboxy-5alpha-cholesta-8,24-dien-3beta-ol + 6 Ferricytochrome b5 + 4 H2O (R12403, EC 1.14.18.9). Catalysed by methylsterol monooxygenase: MSMO1.
(11) 4alpha-Carboxy-5alpha-cholesta-8,24-dien-3beta-ol <=> Zymosterone. 4alpha-Carboxy-5alpha-cholesta-8,24-dien-3beta-ol + NADP+ <=> Zymosterone + NADPH + H+ + CO2 (R12404, EC 1.1.1.170). Catalysed by sterol-4alpha-carboxylate 3-dehydrogenase (decarboxylating): NSDHL.
(12) Zymosterone <=> Zymosterol. Zymosterone + NADPH + H+ <=> Zymosterol + NADP+ (R12405, EC 1.1.1.270). Catalysed by 17beta-estradiol 17-dehydrogenase / 3beta-hydroxysteroid 3-dehydrogenase: HSD17B7.
(13) Zymosterol <=> 5alpha-Cholest-8-en-3beta-ol. Zymosterol + NADPH + H+ <=> 5alpha-Cholest-8-en-3beta-ol + NADP+ (R07498, EC 1.3.1.72). Catalysed by Delta24-sterol reductase: DHCR24 (120621680).
(14) 5alpha-Cholest-8-en-3beta-ol <=> Lathosterol. Lathosterol <=> 5alpha-Cholest-8-en-3beta-ol (R03353, EC 5.3.3.5). Catalysed by cholestenol Delta-isomerase: 120587100.
(15) Lathosterol <=> 7-Dehydrocholesterol. Lathosterol + 2 Ferrocytochrome b5 + Oxygen + 2 H+ <=> 7-Dehydrocholesterol + 2 Ferricytochrome b5 + 2 H2O (R07215, EC 1.14.19.20). Catalysed by Delta7-sterol 5-desaturase: SC5D (120612225).
(16) 7-Dehydrocholesterol <=> Cholesterol. Cholesterol + NAD+ <=> 7-Dehydrocholesterol + NADH + H+ (R01451, EC 1.3.1.21). Catalysed by 7-dehydrocholesterol reductase: DHCR7 (120584701). Alternatively: Cholesterol + NADP+ <=> 7-Dehydrocholesterol + NADPH + H+ (R01456, EC 1.3.1.21). Catalysed by 7-dehydrocholesterol reductase: DHCR7.

[Reaction sequence 5]
(1) Dolichyl phosphate <=> N-Acetyl-D-glucosaminyldiphosphodolichol. UDP-N-acetyl-alpha-D-glucosamine + Dolichyl phosphate <=> UMP + N-Acetyl-D-glucosaminyldiphosphodolichol (R05969, EC 2.7.8.15). Catalysed by UDP-N-acetylglucosamine--dolichyl-phosphate N-acetylglucosaminephosphotransferase: DPAGT1 (120605695).
(2) N-Acetyl-D-glucosaminyldiphosphodolichol <=> N,N'-Chitobiosyldiphosphodolichol. UDP-N-acetyl-D-glucosamine + N-Acetyl-D-glucosaminyldiphosphodolichol <=> UDP + N,N'-Chitobiosyldiphosphodolichol (R05970, EC 2.4.1.141). Catalysed by beta-1,4-N-acetylglucosaminyltransferase: ALG13 (120612325); beta-1,4-N-acetylglucosaminyltransferase: ALG14 (120607813).
(3) N,N'-Chitobiosyldiphosphodolichol <=> (GlcNAc)2 (Man)1 (PP-Dol)1. GDP-D-mannose + N,N'-Chitobiosyldiphosphodolichol <=> GDP + G00003 (R05972, EC 2.4.1.142). Catalysed by beta-1,4-mannosyltransferase: ALG1 (120620363).
(4) (GlcNAc)2 (Man)1 (PP-Dol)1 <=> (GlcNAc)2 (Man)2 (PP-Dol)1. GDP-D-mannose + G00003 <=> GDP + G00004 (R05973, EC 2.4.1.132). Catalysed by alpha-1,3/alpha-1,6-mannosyltransferase: ALG2 (120597193).
(5) (GlcNAc)2 (Man)2 (PP-Dol)1 <=> (GlcNAc)2 (Man)3 (PP-Dol)1. GDP-D-mannose + G00004 <=> GDP + G00005 (R06238, EC 2.4.1.257). Catalysed by alpha-1,3/alpha-1,6-mannosyltransferase: ALG2.
(6) (GlcNAc)2 (Man)3 (PP-Dol)1 <=> (GlcNAc)2 (Man)4 (PP-Dol)1. G00005 + GDP-D-mannose <=> G10526 + GDP (R06127, EC 2.4.1.131). Catalysed by alpha-1,2-mannosyltransferase: ALG11 (120583884).
(7) (GlcNAc)2 (Man)4 (PP-Dol)1 <=> (GlcNAc)2 (Man)5 (PP-Dol)1. G10526 + GDP-D-mannose <=> G00006 + GDP (R06128, EC 2.4.1.131). Catalysed by alpha-1,2-mannosyltransferase: ALG11.
(8) (GlcNAc)2 (Man)5 (PP-Dol)1 <=> (GlcNAc)2 (Man)6 (PP-Dol)1. Dolichyl phosphate D-mannose + G00006 <=> Dolichyl phosphate + G10595 (R06258, EC 2.4.1.258). Catalysed by alpha-1,3-mannosyltransferase: ALG3 (120592899).
(9) (GlcNAc)2 (Man)6 (PP-Dol)1 <=> (GlcNAc)2 (Man)7 (PP-Dol)1. Dolichyl phosphate D-mannose + G10595 <=> Dolichyl phosphate + G10596 (R06259, EC 2.4.1.259). Catalysed by alpha-1,2-mannosyltransferase: ALG9 (120621985).
(10) (GlcNAc)2 (Man)7 (PP-Dol)1 <=> (GlcNAc)2 (Man)8 (PP-Dol)1. Dolichyl phosphate D-mannose + G10596 <=> Dolichyl phosphate + G10597 (R06260, EC 2.4.1.260). Catalysed by alpha-1,6-mannosyltransferase: ALG12 (120602849).
(11) (GlcNAc)2 (Man)8 (PP-Dol)1 <=> (GlcNAc)2 (Man)9 (PP-Dol)1. Dolichyl phosphate D-mannose + G10597 <=> Dolichyl phosphate + G00007 (R06261, EC 2.4.1.261). Catalysed by alpha-1,2-mannosyltransferase: ALG9.
(12) From the substrate of step 1: Dolichyl phosphate <=> Dolichyl beta-D-glucosyl phosphate. UDP-glucose + Dolichyl phosphate <=> UDP + Dolichyl beta-D-glucosyl phosphate (R01005, EC 2.4.1.117). Catalysed by dolichyl-phosphate beta-glucosyltransferase: ALG5 (120610608).
(13) Dolichyl beta-D-glucosyl phosphate + (GlcNAc)2 (Man)9 (PP-Dol)1 <=> (Glc)1 (GlcNAc)2 (Man)9 (PP-Dol)1. Dolichyl D-glucosyl phosphate + G00007 <=> Dolichyl phosphate + G10598 (R06262, EC 2.4.1.267). Catalysed by alpha-1,3-glucosyltransferase: ALG6 (120622203).

Name of this pathway: Metabolic pathways - Pteropus vampyrus (Indian flying fox)
KEGG pathway pgig01100
Class: Pathway map
